# Cardiolipin Biosynthesis CL(18:4(6Z,9Z,12Z,15Z)/22:5(4Z,7Z,10Z,13Z,16Z)/22:5(7Z,10Z,13Z,16Z,19Z)/22:6(4Z,7Z,10Z,13Z,16Z,19Z)) (SMP0253522)

Organism: Homo sapiens
Category: Metabolite Pathway / Metabolic

## Description
Cardiolipin (CL) is an important component of the inner mitochondrial membrane where it constitutes about 20% of the total lipid composition. It is essential for the optimal function of numerous enzymes that are involved in mitochondrial energy metabolism (Wikipedia). Cardiolipin biosynthesis occurs mainly in the mitochondria, but there also exists an alternative synthesis route for CDP-diacylglycerol that takes place in the endoplasmic reticulum. This second route may supplement this pathway. All membrane-localized enzymes are coloured dark green in the image. First, dihydroxyacetone phosphate (or glycerone phosphate) from glycolysis is used by the cytosolic enzyme glycerol-3-phosphate dehydrogenase [NAD(+)] to synthesize sn-glycerol 3-phosphate. Second, the mitochondrial outer membrane enzyme glycerol-3-phosphate acyltransferase esterifies an acyl-group to the sn-1 position of sn-glycerol 3-phosphate to form 1-acyl-sn-glycerol 3-phosphate (lysophosphatidic acid or LPA). Third, the enzyme 1-acyl-sn-glycerol-3-phosphate acyltransferase converts LPA into phosphatidic acid (PA or 1,2-diacyl-sn-glycerol 3-phosphate) by esterifying an acyl-group to the sn-2 position of the glycerol backbone. PA is then transferred to the inner mitochondrial membrane to continue cardiolipin synthesis. Fourth, magnesium-dependent phosphatidate cytidylyltransferase catalyzes the conversion of PA into CDP-diacylglycerol. Fifth, CDP-diacylglycerol--glycerol-3-phosphate 3-phosphatidyltransferase synthesizes phosphatidylglycerophosphate (PGP). Sixth, phosphatidylglycerophosphatase and protein-tyrosine phosphatase dephosphorylates PGP to form phosphatidylglycerol (PG). Last, cardiolipin synthase catalyzes the synthesis of cardiolipin by transferring a phosphatidyl group from a second CDP-diacylglycerol to PG. It requires a divalent metal cation cofactor.

## References
PMID 16678169, PMID 21173190, PMID 22409430, PMID 18238778, PMID 24549054, PMID 7772607, PMID 14702039, PMID 17974005